A KEGG organism pathway
Organism: Deinococcus irradiatisoli (Prokaryotes > Bacteria > Deinococcota > Deinococcus)
The steps and any description are KEGG's general ones. This genome's genes are matched to them by orthology.

## Reactions
* Catechol => 2-Hydroxymuconate semialdehyde. Catechol + Oxygen <=> 2-Hydroxymuconate semialdehyde (R00816, EC 1.13.11.2). Catalysed by catechol 2,3-dioxygenase: DKM44_11560.
* 4-Methylcatechol => 2-Hydroxy-5-methyl-cis,cis-muconic semialdehyde. 4-Methylcatechol + Oxygen <=> 2-Hydroxy-5-methyl-cis,cis-muconic semialdehyde (R05295, EC 1.13.11.2). Catalysed by catechol 2,3-dioxygenase: DKM44_11560.
* trans-Cinnamate => cis-3-(3-Carboxyethenyl)-3,5-cyclohexadiene-1,2-diol. trans-Cinnamate + Oxygen + NADH + H+ <=> cis-3-(3-Carboxyethenyl)-3,5-cyclohexadiene-1,2-diol + NAD+ (R06783, EC 1.14.12.19). Catalysed by 3-phenylpropionate/trans-cinnamate dioxygenase ferredoxin component: DKM44_12155.
* 2-Oxo-2,3-dihydrofuran-5-acetate => 3-Oxoadipate. 2-Oxo-2,3-dihydrofuran-5-acetate + H2O <=> 3-Oxoadipate (R02991, EC 3.1.1.24). Catalysed by 3-oxoadipate enol-lactonase: DKM44_03600.
* 2-Carboxy-2,5-dihydro-5-oxofuran-2-acetate => 2-Oxo-2,3-dihydrofuran-5-acetate. 2-Carboxy-2,5-dihydro-5-oxofuran-2-acetate <=> 2-Oxo-2,3-dihydrofuran-5-acetate + CO2 (R03470, EC 4.1.1.44). Catalysed by 4-carboxymuconolactone decarboxylase: DKM44_11700.
* 2,3-Dihydroxytoluene => 2-Hydroxy-6-keto-2,4-heptadienoate. 2,3-Dihydroxytoluene + Oxygen <=> 2-Hydroxy-6-keto-2,4-heptadienoate (R04089, EC 1.13.11.2). Catalysed by catechol 2,3-dioxygenase: DKM44_11560.
* Phenol => 4-Hydroxybenzoate. 4-Hydroxybenzoate <=> Phenol + CO2 (R01238, EC 4.1.1.61). Catalysed by flavin prenyltransferase: DKM44_00655.
* 3-Vinylcatechol => 2-Hydroxy-6-oxoocta-2,4,7-trienoate. 3-Vinylcatechol + Oxygen <=> 2-Hydroxy-6-oxoocta-2,4,7-trienoate (R05404, EC 1.13.11.2). Catalysed by catechol 2,3-dioxygenase: DKM44_11560.
* Phenylpropanoate => cis-3-(Carboxy-ethyl)-3,5-cyclo-hexadiene-1,2-diol. Phenylpropanoate + Oxygen + NADH + H+ <=> cis-3-(Carboxy-ethyl)-3,5-cyclo-hexadiene-1,2-diol + NAD+ (R06782, EC 1.14.12.19). Catalysed by 3-phenylpropionate/trans-cinnamate dioxygenase ferredoxin component: DKM44_12155.
* 1-Hydroxymethylnaphthalene => 1-Naphthaldehyde. 1-Hydroxymethylnaphthalene + NAD+ <=> 1-Naphthaldehyde + NADH + H+ (R06917, EC 1.1.1.1). Catalysed by alcohol dehydrogenase, propanol-preferring: DKM44_01055.
* (2-Naphthyl)methanol => 2-Naphthaldehyde. (2-Naphthyl)methanol + NAD+ <=> 2-Naphthaldehyde + NADH + H+ (R06927, EC 1.1.1.1). Catalysed by alcohol dehydrogenase, propanol-preferring: DKM44_01055.

This pathway is Degradation of aromatic compounds - Deinococcus irradiatisoli.
KEGG pathway dez01220
Class: Pathway map

Microorganisms are known to be capable of degrading diverse chemical substances including man-made chemicals in the environment that are mostly aromatic compounds. This diagram illustrates combination patterns of reaction modules for biodegradation of aromatic compounds, consisting of three main types of ring dihydroxylation modules, followed by meta- or ortho-cleavage modules, together with an optional preprocessing module for converting methyl group to carboxyl group on the aromatic ring.
